One subsystem of SRR9205747.asm1 (Gibbons-Lab/2021_microbiome_course_data), a genome-scale metabolic model of an organism or community that the file does not name: 30 reactions and 20 genes.
The model file names no subsystems; reactions are grouped by the subsystem or pathway that their identifiers have in BiGG, VMH, KEGG or MetaCyc, so a group may be only a fragment of its pathway.

reaction | equation | compartment | EC | gene rule | PMID
Acetylornithine deacetylase | N2-Acetyl-L-ornithine + H2O → Acetate + Ornithine | cytosol | 3.5.1.14, 3.5.1.16 | k141_62_43 | -
Ornithine carbamoyltransferase | Carbamoyl phosphate + Ornithine ⇌ L-Citrulline + H+ + Phosphate | cytosol | 2.1.3.3 | k141_62_228 | -
Argininosuccinate synthase | L-Aspartate + ATP + L-Citrulline → AMP + N(omega)-(L-Arginino)succinate + H+ + Diphosphate | cytosol | 6.3.4.5 | k141_62_246 or k141_62_280 | -
Argininosuccinate lyase | N(omega)-(L-Arginino)succinate ⇌ L-Arginine + Fumarate | cytosol | 4.3.2.1 | k141_62_246 | -
Arginine decarboxylase | L-Arginine + H+ → Agmatine + CO2 | cytosol | 4.1.1.19 | k141_57_57 | -
L Arginine pyruvate transaminase | L-Arginine + Pyruvate ⇌ 2-Oxoarginine + L-Alanine | cytosol | 2.6.1.84 | k141_61_6 | -
Ornithine transaminase | 2-Oxoglutarate + Ornithine ⇌ L-Glutamate 5-semialdehyde + L-Glutamate | cytosol | 2.6.1.13 | k141_62_278 | -
L-glutamate 5-semialdehyde dehydratase (spontaneous) | L-Glutamate 5-semialdehyde → 1-Pyrroline-5-carboxylate + H2O + H+ | cytosol | - | none (spontaneous) | -
Pyrroline-5-carboxylate reductase | 1-Pyrroline-5-carboxylate + 2 H+ + Nicotinamide adenine dinucleotide phosphate - reduced → Nicotinamide adenine dinucleotide phosphate + L-Proline | cytosol | 1.5.1.2 | k141_89_25 | -
Pyrroline-5-carboxylate reductase(nadh) | 1-Pyrroline-5-carboxylate + 2 H+ + Nicotinamide adenine dinucleotide - reduced → Nicotinamide adenine dinucleotide + L-Proline | cytosol | 1.5.1.2, 1.5.99.8 | k141_62_277 or k141_89_25 | -
N-acetylglutamate synthase | Acetyl-CoA + L-Glutamate → N-Acetyl-L-glutamate + Coenzyme A + H+ | cytosol | 2.3.1.1 | k141_52_152 | -
Acetylglutamate kinase | N-Acetyl-L-glutamate + ATP → N-Acetyl-L-glutamyl 5-phosphate + ADP | cytosol | 2.7.2.8 | k141_57_58 | -
N-acetyl-g-glutamyl-phosphate reductase | N-Acetyl-L-glutamate 5-semialdehyde + Nicotinamide adenine dinucleotide phosphate + Phosphate ⇌ N-Acetyl-L-glutamyl 5-phosphate + H+ + Nicotinamide adenine dinucleotide phosphate - reduced | cytosol | 1.2.1.38 | k141_62_279 | -
Acetylornithine transaminase | N2-Acetyl-L-ornithine + 2-Oxoglutarate ⇌ N-Acetyl-L-glutamate 5-semialdehyde + L-Glutamate | cytosol | 2.6.1.11 | k141_62_278 | -
N-acetylornithine deacetylase | N-Acetyl-L-glutamate 5-semialdehyde + H2O → Acetate + L-Glutamate 5-semialdehyde | cytosol | - | k141_62_43 | -
Glutamate 5-kinase | ATP + L-Glutamate → ADP + L-Glutamate 5-phosphate | cytosol | 2.7.2.11 | k141_62_229 or k141_62_232 | -
Glutamate-5-semialdehyde dehydrogenase | L-Glutamate 5-phosphate + H+ + Nicotinamide adenine dinucleotide phosphate - reduced → L-Glutamate 5-semialdehyde + Nicotinamide adenine dinucleotide phosphate + Phosphate | cytosol | 1.2.1.41 | k141_62_229 | -
Glutamate 5 semialdehyde dehydrogenase | L-Glutamate 5-phosphate + H+ + Nicotinamide adenine dinucleotide - reduced → L-Glutamate 5-semialdehyde + Nicotinamide adenine dinucleotide + Phosphate | cytosol | 1.2.1.41 | k141_62_229 | -
Aminopeptidase (pro-gly) | H2O + L-Prolinylglycine → Glycine + L-Proline | cytosol | - | k141_93_117 or k141_97_131 | -
Arginine decarboxylase | L-Arginine + H+ → Agmatine + CO2 | periplasm | 4.1.1.19 | k141_57_57 | -
Carbamoyl-phosphate synthase (glutamine-hydrolysing) | 2 ATP + L-Glutamine + H2O + Bicarbonate → 2 ADP + Carbamoyl phosphate + L-Glutamate + 2 H+ + Phosphate | cytosol | 6.3.5.5 | k141_77_113 or k141_77_114 or (k141_77_113 and k141_77_114) or (k141_77_113 and k141_97_305) | -
5-methylthioribose kinase | 5-Methylthio-D-ribose + ATP → 5-Methylthio-5-deoxy-D-ribose 1-phosphate + ADP + H+ | cytosol | 2.7.1.100 | - | -
5-methylthioribose-1-phosphate isomerase | 5-Methylthio-5-deoxy-D-ribose 1-phosphate ⇌ 5-Methylthio-5-deoxy-D-ribulose 1-phosphate | cytosol | 5.3.1.23 | - | -
5-Methylthio-5-deoxy-D-ribulose 1-phosphate dehydratase | 5-Methylthio-5-deoxy-D-ribulose 1-phosphate → 2,3-diketo-5-methylthio-1-phosphopentane + H2O | cytosol | 4.2.1.109 | - | -
Succinate-semialdehyde dehydrogenase (NADP) | H2O + Nicotinamide adenine dinucleotide phosphate + Succinic semialdehyde → 2 H+ + Nicotinamide adenine dinucleotide phosphate - reduced + Succinate | cytosol | 1.2.1.16, 1.2.1.79 | - | -
L erythro 4 Hydroxyglutamate2 oxoglutarate aminotransferase | 2-Oxoglutarate + L erythro 4 Hydroxyglutamate → 4 Hydroxy 2 oxoglutarate + L-Glutamate | cytosol | 2.6.1.23 | k141_52_155 or k141_61_6 | -
Trans-4-Hydroxy-L-proline:NAD+ 5-oxidoreductase Arginine and proline metabolism EC:1.5.1.2 | Trans 4 Hydroxy L proline + Nicotinamide adenine dinucleotide ⇌ L 1 Pyrroline 3 hydroxy 5 carboxylate + 2 H+ + Nicotinamide adenine dinucleotide - reduced | cytosol | 1.5.1.12, 1.5.1.2 | - | -
L-1-pyrroline-3-hydroxy-5-carboxylate dehydrogenase | L 1 Pyrroline 3 hydroxy 5 carboxylate + 2 H2O + Nicotinamide adenine dinucleotide → L erythro 4 Hydroxyglutamate + H+ + Nicotinamide adenine dinucleotide - reduced | cytosol | 1.2.1.88, 1.5.1.12 | - | -
PY5CCR | L 1 Pyrroline 3 hydroxy 5 carboxylate + Nicotinamide adenine dinucleotide - reduced + 2 H+ → Trans 4 Hydroxy L proline + Nicotinamide adenine dinucleotide | cytosol | - | k141_89_25 | -
PY5CCR2 | L 1 Pyrroline 3 hydroxy 5 carboxylate + Nicotinamide adenine dinucleotide phosphate - reduced + 2 H+ → Trans 4 Hydroxy L proline + Nicotinamide adenine dinucleotide phosphate | cytosol | - | k141_89_25 | -

Subsystem: Arginine and proline metabolism